Lysine degradation in Psychrobacter cryohalolentis
Subsystem of Psychrobacter_cryohalolentis_S28_bc23_testmultiplegenomes (TheMEMOLab/SalmonMicrobialGenomeAtlas_SMGA), a genome-scale metabolic model of Psychrobacter cryohalolentis. It holds 3 reactions and 2 genes.
The model file names no subsystems; reactions are grouped by the subsystem or pathway that their identifiers have in BiGG, VMH, KEGG or MetaCyc, so a group may be only a fragment of its pathway.

- L-Lysine <-> (3S)-3,6-Diaminohexanoate in the cytosol. L Lysine 2 3 aminomutase (EC 5.4.3.2), encoded by Psychrobacter_cryohalolentis_S28_bc23__testmultiplegenomes.RAST.CDS.2110.
- O2 + L-pipecolic acid; piperidine-2-carboxylic acid -> H+ + Hydrogen peroxide + 2,3,4,5-Tetrahydropyridine-2-carboxylate in the cytosol. L Pipecolate oxygen 1 6 oxidoreductase (EC 1.5.3.7), encoded by Psychrobacter_cryohalolentis_S28_bc23__testmultiplegenomes.RAST.CDS.972.
- 6-Amino-2-oxohexanoate -> H2O + H+ + Delta1-Piperideine-2-carboxylate in the cytosol. R04175, encoded by unknown gene.

Genes: Psychrobacter_cryohalolentis_S28_bc23__testmultiplegenomes.RAST.CDS.2110, Psychrobacter_cryohalolentis_S28_bc23__testmultiplegenomes.RAST.CDS.972